One subsystem of L_lactis_3A (DriesClose/Validation-PaRMMoSaHN), a genome-scale metabolic model of an organism or community that the file does not name: 34 reactions and 3 genes.

1. sn-Glycerol-3-phosphate:NAD+ 2-oxidoreductase, EC 1.1.1.8
   H+ + NADH + Glycerone-phosphate -> NAD + Glycerol-3-phosphate  (cytosol)
   Genes: EABAIN_07195

2. sn-Glycerol-3-phosphate:NADP+ 2-oxidoreductase, EC 1.1.1.94
   H+ + NADPH + Glycerone-phosphate -> NADP + Glycerol-3-phosphate  (cytosol)
   Genes: EABAIN_07195

3. Acyl-CoA:2-acyl-sn-glycerol-3-phosphate O-acyltransferase, EC 2.3.1.51
   Acyl-CoA + 2-Acyl-sn-glycerol 3-phosphate -> H+ + CoA + 1,2-diacyl-sn-glycerol 3-phosphate  (cytosol)
   Genes: EABAIN_00450

4. CTP:phosphatidate cytidyltransferase, EC 2.7.7.41
   CTP + 1,2-diacyl-sn-glycerol 3-phosphate <-> PPi + H+ + CDP-diacylglycerol  (cytosol)
   Genes: EABAIN_11735

5. 1-tetradecanoyl-sn-glycerol 3-phosphate O-acyltransferase (n-C12:0), EC 2.3.1.51
   H+ + Dodecanoyl-ACP + 1-dodecanoyl-sn-glycerol 3-phosphate -> ACP + 1,2-didodecanoyl-sn-glycerol 3-phosphate  (cytosol)
   Genes: EABAIN_00450

6. 1-tetradecanoyl-sn-glycerol 3-phosphate O-acyltransferase (n-C14:0), EC 2.3.1.51
   H+ + Myristoyl-ACP + 1-tetradecanoyl-sn-glycerol 3-phosphate <-> ACP + 1,2-ditetradecanoyl-sn-glycerol 3-phosphate  (cytosol)
   Genes: EABAIN_00450

7. CDP-diacylglycerol synthetase (n-C14:0), EC 2.7.7.41
   CTP + 1,2-ditetradecanoyl-sn-glycerol 3-phosphate -> PPi + H+ + CDP-1,2-ditetradecanoylglycerol  (cytosol)
   Genes: EABAIN_11735

8. CDP-diacylglycerol synthetase (n-C12:0), EC 2.7.7.41
   CTP + 1,2-didodecanoyl-sn-glycerol 3-phosphate -> PPi + H+ + CDP-1,2-didodecanoylglycerol  (cytosol)
   Genes: EABAIN_11735

9. 1-tetradec-7-enoyl-sn-glycerol 3-phosphate O-acyltransferase (n-C14:1), EC 2.3.1.51
   Tetradecenoyl-ACP + 1-tetradec-7-enoyl-sn-glycerol 3-phosphate -> ACP + 1,2-ditetradec-7-enoyl-sn-glycerol 3-phosphate  (cytosol)
   Genes: EABAIN_00450

10. CDP-diacylglycerol synthetase (n-C14:1), EC 2.7.7.41
   CTP + 1,2-ditetradec-7-enoyl-sn-glycerol 3-phosphate -> PPi + H+ + CDP-1,2-ditetradec-7-enoylglycerol  (cytosol)
   Genes: EABAIN_11735

11. 1-hexadecanoyl-sn-glycerol 3-phosphate O-acyltransferase (n-C16:0), EC 2.3.1.51
   Palmitoyl-ACP + 1-hexadecanoyl-sn-glycerol 3-phosphate -> ACP + 1,2-dihexadecanoyl-sn-glycerol 3-phosphate  (cytosol)
   Genes: EABAIN_00450

12. CDP-diacylglycerol synthetase (n-C16:0), EC 2.7.7.41
   CTP + 1,2-dihexadecanoyl-sn-glycerol 3-phosphate -> PPi + H+ + CDP-1,2-dihexadecanoylglycerol  (cytosol)
   Genes: EABAIN_11735

13. 1-hexadec-7-enoyl-sn-glycerol 3-phosphate O-acyltransferase (n-C16:1), EC 2.3.1.51
   Hexadecenoyl-ACP + 1-hexadec-9-enoyl-sn-glycerol 3-phosphate -> ACP + 1,2-dihexadec-9-enoyl-sn-glycerol 3-phosphate  (cytosol)
   Genes: EABAIN_00450

14. CDP-diacylglycerol synthetase (n-C16:1), EC 2.7.7.41
   CTP + 1,2-dihexadec-9-enoyl-sn-glycerol 3-phosphate -> PPi + H+ + CDP-1,2-dihexadec-9-enoylglycerol  (cytosol)
   Genes: EABAIN_11735

15. 1-octadecanoyl-sn-glycerol 3-phosphate O-acyltransferase (n-C18:0), EC 2.3.1.51
   H+ + Octadecanoyl-ACP + 1-octadecanoyl-sn-glycerol 3-phosphate -> ACP + 1,2-dioctadecanoyl-sn-glycerol 3-phosphate  (cytosol)
   Genes: EABAIN_00450

16. CDP-diacylglycerol synthetase (n-C18:0), EC 2.7.7.41
   CTP + 1,2-dioctadecanoyl-sn-glycerol 3-phosphate -> PPi + H+ + CDP-1,2-dioctadecanoylglycerol  (cytosol)
   Genes: EABAIN_11735

17. 1-octadec-7-enoyl-sn-glycerol 3-phosphate O-acyltransferase (n-C18:1), EC 2.3.1.51
   Octadecenoyl-ACP + 1-octadec-11-enoyl-sn-glycerol 3-phosphate -> ACP + 1,2-dioctadec-11-enoyl-sn-glycerol 3-phosphate  (cytosol)
   Genes: EABAIN_00450

18. CDP-diacylglycerol synthetase (n-C18:1), EC 2.7.7.41
   CTP + 1,2-dioctadec-11-enoyl-sn-glycerol 3-phosphate -> PPi + H+ + CDP-1,2-dioctadec-11-enoylglycerol  (cytosol)
   Genes: EABAIN_11735

19. palmitoyl-1-acylglycerol-3-phosphate O-acyltransferase, EC 2.3.1.51
   Palmitoyl-CoA + 1-hexadecanoyl-sn-glycerol 3-phosphate -> CoA + 1,2-dihexadecanoyl-sn-glycerol 3-phosphate  (cytosol)
   Genes: EABAIN_00450

20. myristoyl-1-acylglycerol-3-phosphate O-acyltransferase, EC 2.3.1.51
   H+ + Myristoyl-CoA + 1-tetradecanoyl-sn-glycerol 3-phosphate -> CoA + 1,2-ditetradecanoyl-sn-glycerol 3-phosphate  (cytosol)
   Genes: EABAIN_00450

21. stearoyl-1-acylglycerol-3-phosphate O-acyltransferase, EC 2.3.1.51
   H+ + strcoa + 1-octadecanoyl-sn-glycerol 3-phosphate -> CoA + 1,2-dioctadecanoyl-sn-glycerol 3-phosphate  (cytosol)
   Genes: EABAIN_00450

22. isoheptadecanoyl-1-acylglycerol-3-phosphate O-acyltransferase, EC 2.3.1.51
   fa11coa + 1-isoheptadecanoyl-sn-glycerol 3-phosphate -> H+ + CoA + 1,2-diisoheptadecanoyl-sn-glycerol 3-phosphate  (cytosol)
   Genes: EABAIN_00450

23. isoheptadecanoyl-phosphatidate cytidylyltransferase, EC 2.7.7.41
   CTP + 1,2-diisoheptadecanoyl-sn-glycerol 3-phosphate <-> PPi + H+ + CDP-1,2-diisoheptadecanoylglycerol  (cytosol)
   Genes: EABAIN_11735

24. anteisoheptadecanoyl-1-acylglycerol-3-phosphate O-acyltransferase, EC 2.3.1.51
   fa12coa + 1-anteisoheptadecanoyl-sn-glycerol 3-phosphate -> H+ + CoA + 1,2-dianteisoheptadecanoyl-sn-glycerol 3-phosphate  (cytosol)
   Genes: EABAIN_00450

25. anteisoheptadecanoyl-phosphatidate cytidylyltransferase, EC 2.7.7.41
   CTP + 1,2-dianteisoheptadecanoyl-sn-glycerol 3-phosphate <-> PPi + H+ + CDP-1,2-dianteisoheptadecanoylglycerol  (cytosol)
   Genes: EABAIN_11735

26. isotetradecanoyl-1-acylglycerol-3-phosphate O-acyltransferase, EC 2.3.1.51
   fa1coa + 1-isotetradecanoyl-sn-glycerol 3-phosphate -> H+ + CoA + 1,2-diisotetradecanoyl-sn-glycerol 3-phosphate  (cytosol)
   Genes: EABAIN_00450

27. isotetradecanoyl-phosphatidate cytidylyltransferase, EC 2.7.7.41
   CTP + 1,2-diisotetradecanoyl-sn-glycerol 3-phosphate <-> PPi + H+ + CDP-1,2-diisotetradecanoylglycerol  (cytosol)
   Genes: EABAIN_11735

28. isopentadecanoyl-1-acylglycerol-3-phosphate O-acyltransferase, EC 2.3.1.51
   fa3coa + 1-isopentadecanoyl-sn-glycerol 3-phosphate -> H+ + CoA + 1,2-diisopentadecanoyl-sn-glycerol 3-phosphate  (cytosol)
   Genes: EABAIN_00450

29. isopentadecanoyl-phosphatidate cytidylyltransferase, EC 2.7.7.41
   CTP + 1,2-diisopentadecanoyl-sn-glycerol 3-phosphate <-> PPi + H+ + CDP-1,2-diisopentadecanoylglycerol  (cytosol)
   Genes: EABAIN_11735

30. anteisopentadecanoyl-1-acylglycerol-3-phosphate O-acyltransferase, EC 2.3.1.51
   fa4coa + 1-anteisopentadecanoyl-sn-glycerol 3-phosphate -> H+ + CoA + 1,2-dianteisopentadecanoyl-sn-glycerol 3-phosphate  (cytosol)
   Genes: EABAIN_00450

31. anteisopentadecanoyl-phosphatidate cytidylyltransferase, EC 2.7.7.41
   CTP + 1,2-dianteisopentadecanoyl-sn-glycerol 3-phosphate <-> PPi + H+ + CDP-1,2-dianteisopentadecanoylglycerol  (cytosol)
   Genes: EABAIN_11735

32. isohexadecanoyl-1-acylglycerol-3-phosphate O-acyltransferase, EC 2.3.1.51
   fa6coa + 1-isohexadecanoyl-sn-glycerol 3-phosphate -> H+ + CoA + 1,2-diisohexadecanoyl-sn-glycerol 3-phosphate  (cytosol)
   Genes: EABAIN_00450

33. isohexadecanoyl-phosphatidate cytidylyltransferase, EC 2.7.7.41
   CTP + 1,2-diisohexadecanoyl-sn-glycerol 3-phosphate <-> PPi + H+ + CDP-1,2-diisohexadecanoylglycerol  (cytosol)
   Genes: EABAIN_11735

34. CDP-2-O-(3'-hydroxy)geranyl-3-O-geranyl-sn-glycerol synthase, EC 2.7.7.41
   CTP + 2-O-(3’-hydroxy)geranyl-3-O-geranyl-sn-glycerol -> PPi + CDP-2-O-(3’-hydroxy)geranyl-3-O-geranyl-sn-glycerol  (cytosol)
   Genes: EABAIN_11735

Subsystem: CDP-diacylglycerol biosynthesis III